formate assimilation into 5,10-methylenetetrahydrofolate in an organism or community that the file does not name
Subsystem of GCA_900447045.1 (dienerlab/2026_strain_course), a genome-scale metabolic model of an organism or community that the file does not name. It holds 3 reactions and 2 genes.

1. Formate:tetrahydrofolate ligase (ADP-forming), EC 6.3.4.3
   ATP + Formate + Tetrahydrofolate => Phosphate + ADP + 10-Formyltetrahydrofolate  (cytosol)
   Genes: UAWH01000017_1_10

2. 5,10-Methenyltetrahydrofolate 5-hydrolase(decyclizing), EC 3.5.4.9
   H2O + 5-10-Methenyltetrahydrofolate <=> H+ + 10-Formyltetrahydrofolate  (cytosol)
   Genes: UAWH01000018_1_61

3. 5,10-methylenetetrahydrofolate:NADP+ oxidoreductase, EC 1.5.1.5
   NADP + 5-10-Methylenetetrahydrofolate <=> NADPH + 5-10-Methenyltetrahydrofolate  (cytosol)
   Genes: UAWH01000018_1_61

Genes: UAWH01000017_1_10, UAWH01000018_1_61